698958.3 (emmamglass/bacterialvaginosis_interactions): Biosynthesis of unsaturated fatty acids
Organism: Gardnerella pickettii 00703Bmash
10 reactions and 1 gene.
The model file names no subsystems; reactions are grouped by the subsystem or pathway that their identifiers have in BiGG, VMH, KEGG or MetaCyc, so a group may be only a fragment of its pathway.
Gene identifiers with a prefix, such as sper:EW093_07135, appear to be sequence matches in KEGG and can belong to other species.

1. rxn11714 (rxn11714_c), EC 3.1.2.2
   (5Z,8Z,11Z,14Z,17Z)-Icosapentaenoyl-CoA + H2O -> Eicosapentaenoic acid + CoA + H+  (cytosol)
   Genes: sper:EW093_07135

2. rxn11717 (rxn11717_c), EC 3.1.2.2
   8,11,14-Icosatrienoyl-CoA + H2O -> 8,11,14-Icosatrienoate + CoA + H+  (cytosol)
   Genes: sper:EW093_07135

3. Arachidoyl-Coa Hydrolase (rxn25713_c), EC 3.1.2.2
   Icosanoyl-CoA + H2O -> Arachidic acid + CoA + H+  (cytosol)
   Genes: sper:EW093_07135

4. Oleoyl-CoA hydrolase (rxn33702_c), EC 3.1.2.-, 3.1.2.2
   Oleoyl-CoA + H2O -> Oleate + CoA + H+  (cytosol)
   Genes: sper:EW093_07135

5. rxn11713 (rxn11713_c), EC 3.1.2.2
   alpha-Linolenoyl-CoA + H2O -> Linolenate + CoA + H+  (cytosol)
   Genes: sper:EW093_07135

6. Stearoyl-CoA hydrolase (rxn25709_c), EC 3.1.2.2
   strcoa + H2O -> ocdca + CoA + H+  (cytosol)
   Genes: sper:EW093_07135

7. rxn11715 (rxn11715_c), EC 3.1.2.2
   (4Z,7Z,10Z,13Z,16Z,19Z)-Docosahexaenoyl-CoA + H2O -> Docosahexaenoic acid + CoA + H+  (cytosol)
   Genes: sper:EW093_07135

8. LINOLEOYL-RXN (rxn37686_c), EC 3.1.2.-, 3.1.2.2
   Linoleoyl-CoA + H2O -> Linoleate + CoA + H+  (cytosol)
   Genes: sper:EW093_07135

9. rxn11716 (rxn11716_c), EC 3.1.2.2
   gamma-Linolenoyl-CoA + H2O -> Gamolenic acid + CoA + H+  (cytosol)
   Genes: sper:EW093_07135

10. R08183 (rxn33728_c), EC 3.1.2.2
   Arachidonyl-CoA + H2O -> Arachidonate + CoA + H+  (cytosol)
   Genes: sper:EW093_07135